Organism: Escherichia coli K-12 MG1655
Source: ECMDB

Reactions of these enzymes among the pathway's metabolites
1. Dihydroxyacetone phosphate + Hydrogen Ion + NADPH => NADP + Glycerol 3-phosphate; enzyme: Glycerol-3-phosphate dehydrogenase [NAD(P)+] (gpsA)
2. DG(19:1(9Z)/18:1(9Z)/0:0) + Hydrogen Ion + Cytidine triphosphate => Pyrophosphate + CDP-DG(19:1(9Z)/18:1(9Z)); enzyme: Phosphatidate cytidylyltransferase (cdsA)
3. CDP-DG(19:1(9Z)/18:1(9Z)) + Glycerol 3-phosphate => Hydrogen Ion + Cytidine monophosphate + PGP(18:1(9Z)/18:1(9Z)); enzyme: CDP-diacylglycerol--glycerol-3-phosphate 3-phosphatidyltransferase (pgsA)
4. PS(18:1(9Z)/18:1(9Z)) + Hydrogen Ion => PE(18:1(9Z)/18:1(9Z)) + Carbon dioxide; enzyme: Phosphatidylserine decarboxylase proenzyme (psd)

Proteins
1-acyl-sn-glycerol-3-phosphate acyltransferase (plsC, b3018, P26647); Acyl carrier protein (acpP, b1094, P0A6A8); CDP-diacylglycerol--glycerol-3-phosphate 3-phosphatidyltransferase (pgsA, b1912, P0ABF8); CDP-diacylglycerol--serine O-phosphatidyltransferase (pssA, b2585, P23830); Cardiolipin synthase C (clsC, b1046, P75919); Glycerol-3-phosphate acyltransferase (plsB, b4041, P0A7A7); Glycerol-3-phosphate dehydrogenase [NAD(P)+] (gpsA, b3608, P0A6S7); Phosphatidate cytidylyltransferase (cdsA, b0175, P0ABG1); Phosphatidylserine decarboxylase proenzyme (psd, b4160, P0A8K1)

Metabolites
CDP-DG(19:1(9Z)/18:1(9Z)); CL(18:1(9Z)/15:0cyclo/18:1(9Z)/17:0cycw7c); Carbon dioxide; Coenzyme A; Cytidine monophosphate; Cytidine triphosphate; DG(19:1(9Z)/18:1(9Z)/0:0); Dihydroxyacetone phosphate; Ethanolamine; Glycerol 3-phosphate; Hydrogen ion; L-Serine; LPA(18:1(9Z)/0:0); NADP; NADPH; Octadecenoyl-CoA (N-C18:1CoA); PE(18:1(9Z)/18:1(9Z)); PG(15:0/17:0cycw7c); PGP(18:1(9Z)/18:1(9Z)); PS(18:1(9Z)/18:1(9Z)); PS(19:iso/18:1(9Z)); Pyrophosphate; Stearoyl-CoA

Pathway: phospholipid biosynthesis (CL(18:1(9Z)/15:0cyclo/18:1(9Z)/17:0cycw7c)) (PW001534)